Aminoacyl-tRNA biosynthesis in Gardnerella vaginalis
Subsystem of 2702.110 (emmamglass/Gardnerella_Pangenome), a genome-scale metabolic model of Gardnerella vaginalis. It holds 19 reactions and 23 genes.
The model file names no subsystems; reactions are grouped by the subsystem or pathway that their identifiers have in BiGG, VMH, KEGG or MetaCyc, so a group may be only a fragment of its pathway.
Gene identifiers with a prefix, such as gvg:HMPREF0421_20511, appear to be sequence matches in KEGG and can belong to other species.

- tRNA(Gly) + ATP + Glycine ⇌ PPi + AMP + Glycyl-tRNA(Gly) + H+ in the cytosol. Glycine:tRNA(Gly) ligase (AMP-forming) (EC 6.1.1.14), encoded by gvg:HMPREF0421_20511.
- L-Methionine + tRNA(Met) + ATP ⇌ PPi + AMP + H+ + L-Methionyl-tRNA in the cytosol. L-Methionine:tRNAMet ligase (AMP-forming) (EC 6.1.1.10), encoded by gvg:HMPREF0421_20283.
- L-Histidine + tRNA(His) + ATP ⇌ L-Histidyl-tRNA(His) + PPi + AMP + H+ in the cytosol. Histidyl-tRNA synthetase (EC 6.1.1.21), encoded by gvh:HMPREF9231_0740.
- L-Isoleucine + tRNA(Ile) + ATP ⇌ L-Isoleucyl-tRNA(Ile) + PPi + AMP + H+ in the cytosol. Isoleucyl-tRNA synthetase (EC 6.1.1.5), encoded by gvh:HMPREF9231_1070.
- L-Leucine + tRNA(Leu) + ATP ⇌ L-Leucyl-tRNA + PPi + AMP + H+ in the cytosol. L-Leucine:tRNA(Leu) ligase (AMP-forming) (EC 6.1.1.4), encoded by gvh:HMPREF9231_0829.
- L-Tryptophan + tRNA(Trp) + ATP ⇌ L-Tryptophanyl-tRNA(Trp) + PPi + AMP + H+ in the cytosol. L-Tryptophan -tRNA(Trp) ligase (AMP-forming) (EC 6.1.1.2), encoded by gvg:HMPREF0421_20153.
- tRNA(Asp) + ATP + L-Aspartate ⇌ L-Aspartyl-tRNA(Asp) + PPi + AMP + H+ in the cytosol. Aspartyl-tRNA synthetase (EC 6.1.1.12, 6.1.1.23), encoded by gvg:HMPREF0421_20832.
- tRNA(Pro) + ATP + L-Proline ⇌ L-Prolyl-tRNA(Pro) + PPi + AMP + 2 H+ in the cytosol. L-Proline:tRNA(Pro) ligase (AMP-forming) (EC 6.1.1.15), encoded by gvh:HMPREF9231_0633.
- L-Arginine + tRNA(Arg) + ATP ⇌ L-Arginyl-tRNA + PPi + AMP + H+ in the cytosol. Arginyl-tRNA synthetase (EC 6.1.1.19), encoded by gvg:HMPREF0421_21318.
- tRNA(Lys) + ATP + L-Lysine ⇌ L-Lysyl-tRNA + PPi + AMP in the cytosol. L-Lysine:tRNALys ligase (AMP-forming) (EC 6.1.1.6), encoded by gvg:HMPREF0421_20537 or mul:MUL_1626.
- tRNA(Cys) + ATP + L-Cysteine ⇌ L-Cysteinyl-tRNA(Cys) + PPi + AMP + H+ in the cytosol. L-Cysteine:tRNA(Cys) ligase (AMP-forming) (EC 6.1.1.16), encoded by gvh:HMPREF9231_0399.
- ATP + L-Alanine + tRNA(Ala) ⇌ PPi + AMP + H+ + L-Alanyl-tRNA in the cytosol. Alanine---Trna Ligase (EC 6.1.1.7), encoded by gvh:HMPREF9231_0443.
- tRNA(Ser) + ATP + L-Serine ⇌ L-Seryl-tRNA(Ser) + PPi + AMP + 2 H+ in the cytosol. L-Serine:tRNA(Ser) ligase (AMP-forming) (EC 6.1.1.11), encoded by gvg:HMPREF0421_20415.
- tRNA(Phe) + ATP + L-Phenylalanine ⇌ L-Phenylalanyl-tRNA(Phe) + PPi + AMP + H+ in the cytosol. L-Phenylalanine:tRNA(Ala) ligase (AMP-forming) (EC 6.1.1.20), encoded by gvh:HMPREF9231_0965 or gvg:HMPREF0421_20584.
- tRNA(Thr) + ATP + L-Threonine ⇌ L-Threonyl-tRNA(Thr) + PPi + AMP + 2 H+ in the cytosol. L-Threonine:tRNA(Thr) ligase (AMP-forming) (EC 6.1.1.3), encoded by gvg:HMPREF0421_20690.
- tRNA(Tyr) + ATP + L-Tyrosine ⇌ L-Tyrosyl-tRNA(Tyr) + PPi + AMP + H+ in the cytosol. L-Tyrosine:tRNA(Tyr) ligase (AMP-forming) (EC 6.1.1.1), encoded by gvg:HMPREF0421_20590.
- tRNA(Val) + ATP + L-Valine ⇌ L-Valyl-tRNA(Val) + PPi + AMP + H+ in the cytosol. L-Valine:tRNAVal ligase (AMP-forming) (EC 6.1.1.9), encoded by gvg:HMPREF0421_21319.
- Glu-tRNA(Gln) + H2O + ATP + L-Glutamine ⇌ Gln-tRNA(Gln) + ADP + Phosphate + L-Glutamate + H+ in the cytosol. Glu-Trna(Gln):L-Glutamine Amido-Ligase(Adp-Forming) (EC 6.3.5.7), encoded by gvg:HMPREF0421_20065 or nac:AQV86_03005 or gvh:HMPREF9231_1345 or gvh:HMPREF9231_1346.
- Asn-tRNA(Asn) + ADP + Phosphate + L-Glutamate + 2 H+ ⇌ Asp-tRNA(Asn) + H2O + ATP + L-Glutamine in the cytosol. Asp-tRNA(Asn):L-glutamine amido-ligase (ADP-forming) (EC 6.3.5.6), encoded by gvg:HMPREF0421_20065 or nac:AQV86_03005 or gvh:HMPREF9231_1345 or gvh:HMPREF9231_1346.